One subsystem of AGORA2 Acinetobacter sp RUH2624, a genome-scale metabolic model of Acinetobacter sp RUH2624, version 2.01: 12 reactions and 11 genes.

- D-ribulose 5-phosphate(2-) => 3,4-dihydroxy-2-butanone 4-phosphate + Formate + H+ in the cytosol. 3,4-Dihydroxy-2-butanone-4-phosphate synthase (EC 4.1.99.12), encoded by (HMPREF0014_RS20655 or HMPREF0014_RS19210) and (HMPREF0014_RS20655 or HMPREF0014_RS07190).
- 4-(1-D-Ribitylamino)-5-aminouracil + 3,4-dihydroxy-2-butanone 4-phosphate => 6,7-Dimethyl-8-(1-D-ribityl)lumazine + 2 H2O + phosphate in the cytosol. riboflavin synthase (EC 2.5.1.9), encoded by HMPREF0014_RS20660.
- 2 6,7-Dimethyl-8-(1-D-ribityl)lumazine => 4-(1-D-Ribitylamino)-5-aminouracil + Riboflavin in the cytosol. riboflavin synthase (EC 2.5.1.9), encoded by HMPREF0014_RS24140.
- ATP + Riboflavin => ADP + FMN + H+ in the cytosol. Riboflavin Kinase (EC 2.7.1.26), encoded by HMPREF0014_RS21315 and HMPREF0014_RS21315.
- ATP + FMN + H+ => FAD + Diphosphate in the cytosol. FMN Adenylyltransferase (EC 2.7.7.2), encoded by HMPREF0014_RS21315 and HMPREF0014_RS21315.
- FMN + H+ + NADH => Reduced FMN + NAD+ in the cytosol. FMN reductase (EC 1.5.1.29), encoded by HMPREF0014_RS20245.
- GTP + 3 H2O => 2,5-Diamino-6-hydroxy-4-(5-phosphoribosylamino)-pyrimidine + Formate + 2 H+ + Diphosphate in the cytosol. GTP cyclohydrolase II (EC 3.5.4.25), encoded by HMPREF0014_RS20655 or HMPREF0014_RS19210.
- 2,5-Diamino-6-hydroxy-4-(5-phosphoribosylamino)-pyrimidine + H2O + H+ => 5-Amino-6-(5-phosphoribosylamino)uracil + Ammonium in the cytosol. diaminohydroxyphosphoribosylaminopyrimidine deaminase (EC 3.5.4.26), encoded by HMPREF0014_RS24150 and HMPREF0014_RS24150.
- 5-Amino-6-(5-phosphoribosylamino)uracil + H+ + NADPH => 5-Amino-6-(5-phosphoribitylamino)uracil + NADP+ in the cytosol. 5-amino-6-(5-phosphoribosylamino)uracil reductase (EC 1.1.1.193), encoded by HMPREF0014_RS24150.
- 5-Amino-6-(5-phosphoribitylamino)uracil + H2O => 4-(1-D-Ribitylamino)-5-aminouracil + phosphate in the cytosol. pyrimidine phosphatase (EC 3.1.3.-), no gene assigned.
- ATP + GTP => AMP + Guanosine 3-diphosphate 5-triphosphate + H+ in the cytosol. GTP diphosphokinase (EC 2.7.6.5), encoded by HMPREF0014_RS22335 or HMPREF0014_RS19555.
- H2O + NMN => phosphate + N-Ribosylnicotinamide in the cytosol. 5-Nucleotidase (dTMP) (EC 3.1.3.35, 3.1.3.5, 3.1.3.89), encoded by HMPREF0014_RS11960.

Genes: HMPREF0014_RS24150, HMPREF0014_RS20655, HMPREF0014_RS19210, HMPREF0014_RS07190, HMPREF0014_RS21315, HMPREF0014_RS20245, HMPREF0014_RS22335, HMPREF0014_RS19555, HMPREF0014_RS11960, HMPREF0014_RS20660, HMPREF0014_RS24140

Subsystem: Vitamin B2 metabolism